Pathway: Biosynthesis of secondary metabolites - Paenibacillus sp. FSL R5-0912 (part 3 of 3)
KEGG pathway paeq01110
Organism: Paenibacillus sp. FSL R5-0912 (Prokaryotes > Bacteria > Bacilli > Paenibacillus)
Derived from the reference map by orthology, which does not show that the pathway is active here.

Further reactions:
* Sinigrin-6-phosphate + H2O <=> Allyl isothiocyanate + Sulfate + D-Glucose 6-phosphate (R13792, EC 3.2.1.86). Catalysed by 6-phospho-beta-glucosidase: R50912_08885, R50912_10435, R50912_15650, R50912_28965.

Other genes on the map:
* R50912_15990: phosphate acyltransferase [K03621; EC 2.3.1.274]
* R50912_01920: carbon-nitrogen hydrolase [K12251; EC 3.5.1.53]

Modules complete in this genome:
* Lysine biosynthesis, DAP aminotransferase pathway, aspartate => lysine (M00527)
* Valine/isoleucine biosynthesis, pyruvate => valine / 2-oxobutanoate => isoleucine (M00019)
* Cysteine biosynthesis, serine => cysteine (M00021)
* Shikimate pathway, phosphoenolpyruvate + erythrose-4P => chorismate (M00022)
* Tryptophan biosynthesis, chorismate => tryptophan (M00023)
* Riboflavin biosynthesis, plants and bacteria, GTP => riboflavin/FMN/FAD (M00125)
* C10-C20 isoprenoid biosynthesis, bacteria (M00364)
* Histidine biosynthesis, PRPP => histidine (M00026)
* Pantothenate biosynthesis, valine/L-aspartate => pantothenate (M00119)
* Threonine biosynthesis, aspartate => homoserine => threonine (M00018)
* C5 isoprenoid biosynthesis, non-mevalonate pathway (M00096)
* Leucine biosynthesis, 2-oxoisovalerate => 2-oxoisocaproate (M00432)
* dTDP-L-Rha biosynthesis, Glc-1P => dTDP-L-Rha (M00793)
